Terpenoid backbone biosynthesis in an organism or community that the file does not name
Subsystem of allOutput (diCenzo-GC/S_meliloti_pSymA_swapping), a genome-scale metabolic model of an organism or community that the file does not name. It holds 12 reactions and 6 genes.
The model file names no subsystems; reactions are grouped by the subsystem or pathway that their identifiers have in BiGG, VMH, KEGG or MetaCyc, so a group may be only a fragment of its pathway.

- CTP + 2-C-methyl-D-erythritol4-phosphate <-> PPi + 4--cytidine5-diphospho-2-C-methyl-D-erythritol in the cytosol. CTP: 2-C-Methyl-D-erythritol 4-phosphate cytidylyltransferase (EC 2.7.7.60), encoded by smc01040 or (smc01040).
- ATP + 4--cytidine5-diphospho-2-C-methyl-D-erythritol <-> ADP + 2-phospho-4--cytidine5-diphospho-2-C-methyl-D-erythritol in the cytosol. ATP: 4-(Cytidine 5'-diphospho)-2-C-methyl-D-erythritol (EC 2.7.1.148), encoded by smc00862 or (smc00862).
- 2-phospho-4--cytidine5-diphospho-2-C-methyl-D-erythritol <-> CMP + 2-C-methyl-D-erythritol2-4-cyclodiphosphate in the cytosol. 2-Phospho-4-(cytidine 5'-diphospho)-2-C-methyl-D-erythritol (EC 4.6.1.12), encoded by smc01040 or (smc01040).
- NADP + 2-C-methyl-D-erythritol4-phosphate <-> NADPH + H+ + 1-deoxy-D-xylulose5-phosphate in the cytosol. 1-Deoxy-D-xylulose-5-phosphate isomeroreductase (EC 1.1.1.267), encoded by smc03105 or (smc03105).
- NADPH + H+ + 1-Hydroxy-2-methyl-2-butenyl 4-diphosphate -> NADP + H2O + Isopentenyldiphosphate in the cytosol. isopentenyl-diphosphate:NAD(P)+ oxidoreductase (EC 1.17.1.2), encoded by smc00016 or (smc00016).
- Isopentenyldiphosphate + DMAPP -> PPi + Geranyldiphosphate in the cytosol. Dimethylallyl-diphosphate:isopentenyl-diphosphate (EC 2.5.1.1), encoded by smc03884 or (smc03884).
- Isopentenyldiphosphate + Geranyldiphosphate -> PPi + Farnesyldiphosphate in the cytosol. Geranyl-diphosphate:isopentenyl-diphosphate geranyltrans-transferase (EC 2.5.1.10), encoded by smc03884 or (smc03884).
- 8 Isopentenyldiphosphate + Farnesyldiphosphate -> 8 PPi + Bactoprenyl diphosphate in the cytosol. Undecaprenyl diphosphate synthase (EC 2.5.1.31), encoded by smc02097 or smc02097.
- 3 Isopentenyldiphosphate + Farnesyldiphosphate -> 3 PPi + all-trans-Hexaprenyl diphosphate in the cytosol. Hexaprenyl-pyrophosphate-synthase (EC 2.5.1.83), encoded by unknown gene.
- NADPH + H+ + 1-Hydroxy-2-methyl-2-butenyl 4-diphosphate -> NADP + H2O + DMAPP in the cytosol. dimethyallyl diphosphate:NADP+ oxidoreductase (EC 1.17.1.2), encoded by smc00016 or (smc00016).
- NADH + H+ + 1-Hydroxy-2-methyl-2-butenyl 4-diphosphate -> NAD + H2O + DMAPP in the cytosol. 1-hydroxy-2-methyl-2-(E)-butenyl 4-diphosphate reductase (dmpp) (EC 1.17.1.2), encoded by smc00016 or (smc00016).
- NADH + H+ + 1-Hydroxy-2-methyl-2-butenyl 4-diphosphate -> NAD + H2O + Isopentenyldiphosphate in the cytosol. 1-hydroxy-2-methyl-2-(E)-butenyl 4-diphosphate reductase (ipdp) (EC 1.17.1.2), encoded by smc00016 or (smc00016).

Genes: smc03884, smc01040, smc00862, smc03105, smc00016, smc02097